Lactobacillus brevis subsp. gravesensis ATCC 27305 (Tjmoutinho/Lactobacillus): Tryptophan metabolism
Organism: Levilactobacillus brevis subsp. gravesensis
4 reactions and 3 genes.
The model file names no subsystems; reactions are grouped by the subsystem or pathway that their identifiers have in BiGG, VMH, KEGG or MetaCyc, so a group may be only a fragment of its pathway.

reaction | equation | compartment | EC | gene rule | PMID
rxn03366 | H2O + NADP + 5-(2'-Formylethyl)-4,6-dihydroxypicolinate <-> NADPH + 2 H+ + 5-(2'-Carboxyethyl)-4,6-dihydroxypicolinate | cytosol | 1.2.1.- | 525310_._3_._peg_._1537 | -
rxn03365 | H2O + NAD + 5-(2'-Formylethyl)-4,6-dihydroxypicolinate <-> NADH + 2 H+ + 5-(2'-Carboxyethyl)-4,6-dihydroxypicolinate | cytosol | 1.2.1.- | 525310_._3_._peg_._1537 | -
2-oxoadipate dehydrogenase complex | NAD + CoA + H+ + 2-Oxoadipate <-> NADH + CO2 + Glutaryl-CoA | cytosol | 1.2.4.2, 1.8.1.4, 2.3.1.61 | 525310_._3_._peg_._2271 | -
Indole-3-acetamide amidohydrolase | H2O + Indole-3-acetamide -> NH3 + Indoleacetate | cytosol | 3.5.1.4 | 525310_._3_._peg_._474 | -